A KEGG organism pathway
Organism: Leifsonia sp. McL0608 (Prokaryotes > Bacteria > Actinomycetota > Leifsonia)
Derived from the reference map by orthology, which does not show that the pathway is active here.
Only part of this genome's gene assignments is listed here.

[Reaction sequence 1 (genes listed for only part of it)]
Step 1: Glycine + Lipoylprotein => [Protein]-S8-aminomethyldihydrolipoyllysine + CO2. Reaction R03425.
Step 2: [Protein]-S8-aminomethyldihydrolipoyllysine + Tetrahydrofolate <=> Dihydrolipoylprotein + 5,10-Methylenetetrahydrofolate + Ammonia (R04125, EC 2.1.2.10). Catalysed by glycine cleavage system T protein (aminomethyltransferase): gcvT (AAYO93_05900).
Step 3: Dihydrolipoylprotein => Lipoylprotein. Dihydrolipoylprotein + NAD+ <=> Lipoylprotein + NADH + H+ (R03815, EC 1.8.1.4). Catalysed by dihydrolipoyl dehydrogenase: lpdA (AAYO93_08580).
Step 4: From the substrate of step 2: Glycine + Tetrahydrofolate => Ammonia + 5,10-Methylenetetrahydrofolate. Glycine + Tetrahydrofolate + NAD+ <=> 5,10-Methylenetetrahydrofolate + Ammonia + CO2 + NADH + H+ (R01221, EC 1.4.1.27). Catalysed by dihydrolipoyl dehydrogenase: lpdA; glycine cleavage system T protein (aminomethyltransferase): gcvT.

[Further reactions]
- L-Serine => Pyruvate. L-Serine <=> Pyruvate + Ammonia (R00220, EC 4.3.1.19). Catalysed by threonine dehydratase: ilvA (AAYO93_05650).
- L-Threonine => 2-Oxobutanoate. L-Threonine <=> 2-Oxobutanoate + Ammonia (R00996, EC 4.3.1.19). Catalysed by threonine dehydratase: ilvA.

The pathway described above: Glycine, serine and threonine metabolism - Leifsonia sp. McL0608
KEGG pathway leil00260
Class: Metabolism > Amino acid metabolism
